Pathway: Nicotinate and nicotinamide metabolism - Lysinibacillus sp. 2017
KEGG pathway lyz00760
Organism: Lysinibacillus sp. 2017 (Prokaryotes > Bacteria > Bacilli > Lysinibacillus)
Derived from the reference map by orthology, which does not show that the pathway is active here.
Class: Metabolism > Metabolism of cofactors and vitamins

## NAD biosynthesis, aspartate => quinolinate => NAD (module M00115, partly present)
1. L-Aspartate => Iminoaspartate. L-Aspartate + NAD+ <=> Iminoaspartate + NADH + H+ (R07410, EC 1.4.1.21). Catalysed by aspartate dehydrogenase: nadX (DCE79_14840). Alternatively: L-Aspartate + NADP+ <=> Iminoaspartate + NADPH + H+ (R07407, EC 1.4.1.21). Catalysed by aspartate dehydrogenase: nadX.
2. Iminoaspartate => Quinolinate. Reaction R04292. No gene is listed for this step.
3. Quinolinate => Nicotinate D-ribonucleotide. Reaction R03348. No gene is listed for this step.
4. Nicotinate D-ribonucleotide <=> Deamino-NAD+. ATP + Nicotinate D-ribonucleotide <=> Diphosphate + Deamino-NAD+ (R03005, EC 2.7.7.18). Catalysed by nicotinate-nucleotide adenylyltransferase: nadD (DCE79_12280).
5. Deamino-NAD+ => NAD+. ATP + Deamino-NAD+ + Ammonia <=> AMP + Diphosphate + NAD+ (R00189, EC 6.3.1.5). Catalysed by NAD+ synthase: DCE79_16600.

## Further reactions
* Nicotinate D-ribonucleotide <=> Nicotinate. Nicotinate D-ribonucleotide + Diphosphate + ADP + Orthophosphate <=> Nicotinate + 5-Phospho-alpha-D-ribose 1-diphosphate + ATP + H2O + H+ (R01724, EC 6.3.4.21). Catalysed by nicotinate phosphoribosyltransferase: DCE79_16605.
* Nicotinate D-ribonucleotide => Nicotinate D-ribonucleoside. Nicotinate D-ribonucleotide + H2O <=> Nicotinate D-ribonucleoside + Orthophosphate (R03346, EC 3.1.3.5). Catalysed by 5'-nucleotidase: DCE79_14240.
* Nicotinate D-ribonucleoside <=> Nicotinate. Nicotinate D-ribonucleoside + Orthophosphate <=> Nicotinate + alpha-D-Ribose 1-phosphate + H+ (R02295, EC 2.4.2.1). Catalysed by purine-nucleoside phosphorylase: deoD (DCE79_08665).
* Nicotinamide D-ribonucleotide <=> NAD+. ATP + Nicotinamide D-ribonucleotide <=> Diphosphate + NAD+ (R00137, EC 2.7.7.18). Catalysed by nicotinate-nucleotide adenylyltransferase: nadD.
* NAD+ => NADP+. ATP + NAD+ <=> ADP + NADP+ (R00104, EC 2.7.1.23). Catalysed by NAD+ kinase: DCE79_03245.
* NAD+ => Nicotinamide. NAD+ + Histone N6-acetyl-L-lysine + H2O <=> Nicotinamide + Histone-L-lysine + O-Acetyl-ADP-ribose + H+ (R10633, EC 2.3.1.286). Catalysed by NAD-dependent protein deacetylase/lipoamidase: DCE79_09355.
* NAD+ => Nicotinamide. NAD+ + Protein N6-acetyl-L-lysine + H2O <=> Nicotinamide + Protein lysine + O-Acetyl-ADP-ribose + H+ (R10634, EC 2.3.1.286). Catalysed by NAD-dependent protein deacetylase/lipoamidase: DCE79_09355.
* Nicotinamide D-ribonucleotide => Nicotinamide-beta-riboside. Nicotinamide D-ribonucleotide + H2O <=> Nicotinamide-beta-riboside + Orthophosphate (R02323, EC 3.1.3.5). Catalysed by 5'-nucleotidase: DCE79_14240.
* Nicotinamide-beta-riboside <=> Nicotinamide. Nicotinamide-beta-riboside + Orthophosphate <=> Nicotinamide + alpha-D-Ribose 1-phosphate (R02294, EC 2.4.2.1). Catalysed by purine-nucleoside phosphorylase: deoD.
